# Exopolysaccharide biosynthesis - Sulfitobacter sp. CB2047
KEGG pathway sulb00543
Organism: Sulfitobacter sp. CB2047 (Prokaryotes > Bacteria > Alphaproteobacteria > Sulfitobacter)
The steps and any description are KEGG's general ones. This genome's genes are matched to them by orthology.
Only part of this genome's gene assignments is listed here.
Class: Metabolism > Glycan biosynthesis and metabolism

## Genes
cysE (IV89_002104): serine O-acetyltransferase [K00640; EC 2.3.1.30]
